AGORA2 Bacteroides sp 2 1 22: Inositol phosphate metabolism
Organism: Bacteroides sp 2 1 22
5 reactions and 5 genes.

1. Myo-inositol-1-phosphate isomerase, EC 5.5.1.4
   1D-myo-inositol 1-phosphate(2-) <-> D-Glucose 6-phosphate  (cytosol)
   Genes: 469588.3.peg.3989

2. Myo-Inositol 1-Phosphatase, EC 3.1.3.25
   H2O + 1D-myo-inositol 1-phosphate(2-) -> myo-inositol + phosphate  (cytosol)
   Genes: 469588.3.peg.818

3. inositol 2 dehydrogenase, EC 1.1.1.18
   myo-inositol + NAD+ -> 2-Inosose + H+ + NADH  (cytosol)
   Genes: (469588.3.peg.1409 and 469588.3.peg.1410) or 469588.3.peg.29

4. Myo-Inositol 3-Phosphatase, EC 3.1.3.25
   H2O + 1D-myo-inositol 3-phosphate(2-) -> myo-inositol + phosphate  (cytosol)
   Genes: 469588.3.peg.818

5. Myo-Inositol 4-Phosphatase, EC 3.1.3.25
   H2O + 1D-myo-inositol 4-phosphate(2-) -> myo-inositol + phosphate  (cytosol)
   Genes: 469588.3.peg.818

Genes: 469588.3.peg.1409, 469588.3.peg.1410, 469588.3.peg.29, 469588.3.peg.3989, 469588.3.peg.818